A KEGG organism pathway
Organism: Treponema primitia (Prokaryotes > Bacteria > Spirochaetota > Treponema) (part 1 of 2)
Projected from a reference pathway through KEGG orthologs, so not all of it need apply to this organism.

[Reaction sequence 1]
Step 1: Pyruvate <=> (S)-2-Acetolactate. (S)-2-Acetolactate + CO2 <=> 2 Pyruvate (R00226, EC 2.2.1.6). Catalysed by acetolactate synthase I/II/III large subunit: ilvB (TREPR_0976); acetolactate synthase I/III small subunit: ilvN (TREPR_0983).
Step 2: (S)-2-Acetolactate <=> 3-Hydroxy-3-methyl-2-oxobutanoic acid (R05071, EC 1.1.1.86). Catalysed by ketol-acid reductoisomerase: ilvC (TREPR_0982).
Step 3: 3-Hydroxy-3-methyl-2-oxobutanoic acid <=> (R)-2,3-Dihydroxy-3-methylbutanoate. (R)-2,3-Dihydroxy-3-methylbutanoate + NADP+ <=> 3-Hydroxy-3-methyl-2-oxobutanoic acid + NADPH + H+ (R04440, EC 1.1.1.86). Catalysed by ketol-acid reductoisomerase: ilvC.
  Alternative to steps 2-3: (S)-2-Acetolactate => (R)-2,3-Dihydroxy-3-methylbutanoate. (R)-2,3-Dihydroxy-3-methylbutanoate + NADP+ <=> (S)-2-Acetolactate + NADPH + H+ (R04439, EC 1.1.1.86). Catalysed by ketol-acid reductoisomerase: ilvC.
Step 4: (R)-2,3-Dihydroxy-3-methylbutanoate <=> 3-Methyl-2-oxobutanoic acid. (R)-2,3-Dihydroxy-3-methylbutanoate <=> 3-Methyl-2-oxobutanoic acid + H2O (R04441, EC 4.2.1.9). Catalysed by dihydroxy-acid dehydratase: ilvD (TREPR_0977), TREPR_1606.
Step 5: 3-Methyl-2-oxobutanoic acid <=> L-Valine. L-Valine + 2-Oxoglutarate <=> 3-Methyl-2-oxobutanoic acid + L-Glutamate (R01214, EC 2.6.1.42). Catalysed by branched-chain amino acid aminotransferase: ilvE (TREPR_3389).
Step 6: New starting compound: 2-Oxobutanoate <=> (S)-2-Aceto-2-hydroxybutanoate. Pyruvate + 2-Oxobutanoate <=> (S)-2-Aceto-2-hydroxybutanoate + CO2 (R08648, EC 2.2.1.6). Catalysed by acetolactate synthase I/II/III large subunit: ilvB; acetolactate synthase I/III small subunit: ilvN.
Step 7: (S)-2-Aceto-2-hydroxybutanoate <=> (R)-3-Hydroxy-3-methyl-2-oxopentanoate (R05069, EC 1.1.1.86). Catalysed by ketol-acid reductoisomerase: ilvC.
Step 8: (R)-3-Hydroxy-3-methyl-2-oxopentanoate <=> (R)-2,3-Dihydroxy-3-methylpentanoate. (R)-2,3-Dihydroxy-3-methylpentanoate + NADP+ <=> (R)-3-Hydroxy-3-methyl-2-oxopentanoate + NADPH + H+ (R05068, EC 1.1.1.86). Catalysed by ketol-acid reductoisomerase: ilvC.
Step 9: (R)-2,3-Dihydroxy-3-methylpentanoate <=> (S)-3-Methyl-2-oxopentanoic acid. (R)-2,3-Dihydroxy-3-methylpentanoate <=> (S)-3-Methyl-2-oxopentanoic acid + H2O (R05070, EC 4.2.1.9). Catalysed by dihydroxy-acid dehydratase: ilvD, TREPR_1606.
Step 10: (S)-3-Methyl-2-oxopentanoic acid <=> L-Isoleucine. L-Isoleucine + 2-Oxoglutarate <=> (S)-3-Methyl-2-oxopentanoic acid + L-Glutamate (R02199, EC 2.6.1.42). Catalysed by branched-chain amino acid aminotransferase: ilvE.

[Reaction sequence 2]
Step 1: Phosphoenolpyruvate + D-Erythrose 4-phosphate <=> 2-Dehydro-3-deoxy-D-arabino-heptonate 7-phosphate. Phosphoenolpyruvate + D-Erythrose 4-phosphate + H2O <=> 2-Dehydro-3-deoxy-D-arabino-heptonate 7-phosphate + Orthophosphate (R01826, EC 2.5.1.54). Catalysed by 3-deoxy-7-phosphoheptulonate synthase: TREPR_0966, aroF (TREPR_3226).
Step 2: 2-Dehydro-3-deoxy-D-arabino-heptonate 7-phosphate <=> 3-Dehydroquinate. 2-Dehydro-3-deoxy-D-arabino-heptonate 7-phosphate <=> 3-Dehydroquinate + Orthophosphate (R03083, EC 4.2.3.4). Catalysed by 3-dehydroquinate synthase: TREPR_2362.
Step 3: 3-Dehydroquinate <=> 3-Dehydroshikimate. 3-Dehydroquinate <=> 3-Dehydroshikimate + H2O (R03084, EC 4.2.1.10). Catalysed by 3-dehydroquinate dehydratase / shikimate dehydrogenase: TREPR_1798.
Step 4: 3-Dehydroshikimate <=> Shikimate. Shikimate + NADP+ <=> 3-Dehydroshikimate + NADPH + H+ (R02413, EC 1.1.1.25). Catalysed by 3-dehydroquinate dehydratase / shikimate dehydrogenase: TREPR_1798.
Step 5: Shikimate <=> Shikimate 3-phosphate. ATP + Shikimate <=> ADP + Shikimate 3-phosphate (R02412, EC 2.7.1.71). Catalysed by shikimate kinase: aroK (TREPR_0117).
Step 6: Shikimate 3-phosphate <=> 5-O-(1-Carboxyvinyl)-3-phosphoshikimate. Phosphoenolpyruvate + Shikimate 3-phosphate <=> Orthophosphate + 5-O-(1-Carboxyvinyl)-3-phosphoshikimate (R03460, EC 2.5.1.19). Catalysed by 3-phosphoshikimate 1-carboxyvinyltransferase: aroA (TREPR_3254).
Step 7: 5-O-(1-Carboxyvinyl)-3-phosphoshikimate <=> Chorismate. 5-O-(1-Carboxyvinyl)-3-phosphoshikimate <=> Chorismate + Orthophosphate (R01714, EC 4.2.3.5). Catalysed by chorismate synthase: aroC (TREPR_0640).

[Reaction sequence 3]
Step 1: L-Aspartate <=> 4-Phospho-L-aspartate. ATP + L-Aspartate <=> ADP + 4-Phospho-L-aspartate (R00480, EC 2.7.2.4). Catalysed by aspartate kinase: TREPR_2974; bifunctional aspartokinase / homoserine dehydrogenase 1: TREPR_2791.
Step 2: 4-Phospho-L-aspartate <=> L-Aspartate 4-semialdehyde. L-Aspartate 4-semialdehyde + Orthophosphate + NADP+ <=> 4-Phospho-L-aspartate + NADPH + H+ (R02291, EC 1.2.1.11). Catalysed by aspartate-semialdehyde dehydrogenase: asd (TREPR_2977).
Step 3: L-Aspartate 4-semialdehyde <=> L-Homoserine. L-Homoserine + NAD+ <=> L-Aspartate 4-semialdehyde + NADH + H+ (R01773, EC 1.1.1.3). Catalysed by bifunctional aspartokinase / homoserine dehydrogenase 1: TREPR_2791. Alternatively: L-Homoserine + NADP+ <=> L-Aspartate 4-semialdehyde + NADPH + H+ (R01775, EC 1.1.1.3). Catalysed by bifunctional aspartokinase / homoserine dehydrogenase 1: TREPR_2791.
Step 4: L-Homoserine <=> O-Phospho-L-homoserine. ATP + L-Homoserine <=> ADP + O-Phospho-L-homoserine (R01771, EC 2.7.1.39). Catalysed by phosphoserine / homoserine phosphotransferase: thrH (TREPR_3042).
Step 5: O-Phospho-L-homoserine <=> L-Threonine. O-Phospho-L-homoserine + H2O <=> L-Threonine + Orthophosphate (R01466, EC 4.2.3.1). Catalysed by threonine synthase: TREPR_0256, TREPR_0264, thrC (TREPR_0421).

[Reaction sequence 4]
Step 1: 3-Methyl-2-oxobutanoic acid + Acetyl-CoA <=> alpha-Isopropylmalate. alpha-Isopropylmalate + CoA <=> Acetyl-CoA + 3-Methyl-2-oxobutanoic acid + H2O (R01213, EC 2.3.3.13). Catalysed by 2-isopropylmalate synthase: TREPR_0980, leuA (TREPR_0981), TREPR_2880.
Step 2: alpha-Isopropylmalate <=> (2R,3S)-3-Isopropylmalate. alpha-Isopropylmalate <=> 2-Isopropylmaleate + H2O (R03968, EC 4.2.1.33). Catalysed by 3-isopropylmalate/(R)-2-methylmalate dehydratase large subunit: TREPR_1637; 3-isopropylmalate/(R)-2-methylmalate dehydratase small subunit: TREPR_1635. Then: (2R,3S)-3-Isopropylmalate <=> 2-Isopropylmaleate + H2O (R04001, EC 4.2.1.33). Catalysed by 3-isopropylmalate/(R)-2-methylmalate dehydratase large subunit: TREPR_1637; 3-isopropylmalate/(R)-2-methylmalate dehydratase small subunit: TREPR_1635.
Step 3: (2R,3S)-3-Isopropylmalate => 4-Methyl-2-oxopentanoate. (2R,3S)-3-Isopropylmalate + NAD+ <=> (2S)-2-Isopropyl-3-oxosuccinate + NADH + H+ (R04426, EC 1.1.1.85). Catalysed by 3-isopropylmalate dehydrogenase: leuB (TREPR_0979). Then: 4-Methyl-2-oxopentanoate + CO2 <=> (2S)-2-Isopropyl-3-oxosuccinate (R01652). Non-enzymatic.

[Reaction sequence 5]
Step 1: D-Glucose 1-phosphate <=> dTDP-glucose. dTTP + D-Glucose 1-phosphate <=> Diphosphate + dTDP-glucose (R02328, EC 2.7.7.24). Catalysed by glucose-1-phosphate thymidylyltransferase: rfbA (TREPR_2382).
Step 2: dTDP-glucose <=> dTDP-4-oxo-6-deoxy-D-glucose. dTDP-glucose <=> dTDP-4-oxo-6-deoxy-D-glucose + H2O (R06513, EC 4.2.1.46). Catalysed by dTDP-glucose 4,6-dehydratase: rfbB (TREPR_2385).
Step 3: dTDP-4-oxo-6-deoxy-D-glucose <=> dTDP-4-dehydro-beta-L-rhamnose (R06514, EC 5.1.3.13). Catalysed by dTDP-4-dehydrorhamnose 3,5-epimerase: TREPR_2376, rfbC (TREPR_2383).
Step 4: dTDP-4-dehydro-beta-L-rhamnose <=> dTDP-L-rhamnose. dTDP-L-rhamnose + NADP+ <=> dTDP-4-dehydro-beta-L-rhamnose + NADPH + H+ (R02777, EC 1.1.1.133). Catalysed by dTDP-4-dehydrorhamnose reductase: TREPR_0202, rfbD (TREPR_2384).

[Reaction sequence 6]
Step 1: L-Serine <=> O-Acetyl-L-serine. L-Serine + Acetyl-CoA <=> O-Acetyl-L-serine + CoA (R00586, EC 2.3.1.30). Catalysed by serine O-acetyltransferase: TREPR_3600, TREPR_3719.
Step 2: O-Acetyl-L-serine + Hydrogen sulfide <=> L-Cysteine. O-Acetyl-L-serine + Hydrogen sulfide <=> L-Cysteine + Acetate (R00897, EC 2.5.1.47). Catalysed by cysteine synthase: cysK (TREPR_3753).

[Reaction sequence 7 (genes listed for only part of it)]
Step 1: L-Aspartate <=> 4-Phospho-L-aspartate. Reaction R00480 (TREPR_2974, TREPR_2791), as in step 1 of reaction sequence 3.
Step 2: 4-Phospho-L-aspartate <=> L-Aspartate 4-semialdehyde. Reaction R02291 (asd), as in step 2 of reaction sequence 3.
Step 3: L-Aspartate 4-semialdehyde <=> (2S,4S)-4-Hydroxy-2,3,4,5-tetrahydrodipicolinate. L-Aspartate 4-semialdehyde + Pyruvate <=> (2S,4S)-4-Hydroxy-2,3,4,5-tetrahydrodipicolinate + H2O (R10147, EC 4.3.3.7). Catalysed by 4-hydroxy-tetrahydrodipicolinate synthase: dapA (TREPR_2976).
Step 4: (2S,4S)-4-Hydroxy-2,3,4,5-tetrahydrodipicolinate <=> 2,3,4,5-Tetrahydrodipicolinate. 2,3,4,5-Tetrahydrodipicolinate + NAD+ + H2O <=> (2S,4S)-4-Hydroxy-2,3,4,5-tetrahydrodipicolinate + NADH + H+ (R04198, EC 1.17.1.8). Catalysed by 4-hydroxy-tetrahydrodipicolinate reductase: dapB (TREPR_2975). Alternatively: 2,3,4,5-Tetrahydrodipicolinate + NADP+ + H2O <=> (2S,4S)-4-Hydroxy-2,3,4,5-tetrahydrodipicolinate + NADPH + H+ (R04199, EC 1.17.1.8). Catalysed by 4-hydroxy-tetrahydrodipicolinate reductase: dapB.
Step 5: 2,3,4,5-Tetrahydrodipicolinate <=> LL-2,6-Diaminoheptanedioate. LL-2,6-Diaminoheptanedioate + 2-Oxoglutarate <=> 2,3,4,5-Tetrahydrodipicolinate + L-Glutamate + H2O (R07613, EC 2.6.1.83). Catalysed by LL-diaminopimelate aminotransferase: TREPR_1185.
Step 6: LL-2,6-Diaminoheptanedioate <=> meso-2,6-Diaminoheptanedioate. Reaction R02735. No gene is listed for this step.
Step 7: meso-2,6-Diaminoheptanedioate <=> L-Lysine. meso-2,6-Diaminoheptanedioate <=> L-Lysine + CO2 (R00451, EC 4.1.1.20). Catalysed by diaminopimelate decarboxylase: TREPR_1186.

[Reaction sequence 8 (genes listed for only part of it)]
Step 1: 5-Phospho-alpha-D-ribose 1-diphosphate <=> 1-(5-Phospho-D-ribosyl)-ATP. 1-(5-Phospho-D-ribosyl)-ATP + Diphosphate <=> ATP + 5-Phospho-alpha-D-ribose 1-diphosphate (R01071, EC 2.4.2.17). Catalysed by ATP phosphoribosyltransferase: TREPR_3210.
Step 2: 1-(5-Phospho-D-ribosyl)-ATP <=> Phosphoribosyl-AMP. Reaction R04035. No gene is listed for this step.
Step 3: Phosphoribosyl-AMP <=> 5-(5-Phospho-D-ribosylaminoformimino)-1-(5-phosphoribosyl)-imidazole-4-carboxamide. Reaction R04037. No gene is listed for this step.
Step 4: 5-(5-Phospho-D-ribosylaminoformimino)-1-(5-phosphoribosyl)-imidazole-4-carboxamide <=> N-(5'-Phospho-D-1'-ribulosylformimino)-5-amino-1-(5''-phospho-D-ribosyl)-4-imidazolecarboxamide. Reaction R04640. No gene is listed for this step.
Step 5: N-(5'-Phospho-D-1'-ribulosylformimino)-5-amino-1-(5''-phospho-D-ribosyl)-4-imidazolecarboxamide <=> D-erythro-1-(Imidazol-4-yl)glycerol 3-phosphate. N-(5'-Phospho-D-1'-ribulosylformimino)-5-amino-1-(5''-phospho-D-ribosyl)-4-imidazolecarboxamide + L-Glutamine <=> D-erythro-1-(Imidazol-4-yl)glycerol 3-phosphate + 1-(5'-Phosphoribosyl)-5-amino-4-imidazolecarboxamide + L-Glutamate (R04558, EC 4.3.2.10). Catalysed by imidazole glycerol-phosphate synthase subunit HisF: hisF (TREPR_3207); imidazole glycerol-phosphate synthase subunit HisH: hisH (TREPR_3208).
Step 6: D-erythro-1-(Imidazol-4-yl)glycerol 3-phosphate <=> 3-(Imidazol-4-yl)-2-oxopropyl phosphate. D-erythro-1-(Imidazol-4-yl)glycerol 3-phosphate <=> 3-(Imidazol-4-yl)-2-oxopropyl phosphate + H2O (R03457, EC 4.2.1.19). Catalysed by imidazoleglycerol-phosphate dehydratase: hisB (TREPR_3209).
Step 7: 3-(Imidazol-4-yl)-2-oxopropyl phosphate <=> L-Histidinol phosphate. L-Histidinol phosphate + 2-Oxoglutarate <=> 3-(Imidazol-4-yl)-2-oxopropyl phosphate + L-Glutamate (R03243, EC 2.6.1.9). Catalysed by histidinol-phosphate aminotransferase: hisC (TREPR_3205).
Step 8: L-Histidinol phosphate <=> L-Histidinol. L-Histidinol phosphate + H2O <=> L-Histidinol + Orthophosphate (R03013, EC 3.1.3.15). Catalysed by histidinol-phosphatase (PHP family): TREPR_2767.
Step 9: L-Histidinol <=> L-Histidinal. L-Histidinol + NAD+ <=> L-Histidinal + NADH + H+ (R03012, EC 1.1.1.23). Catalysed by histidinol dehydrogenase: TREPR_3204.
Step 10: L-Histidinal <=> L-Histidine. L-Histidinal + H2O + NAD+ <=> L-Histidine + NADH + H+ (R01163, EC 1.1.1.23). Catalysed by histidinol dehydrogenase: TREPR_3204.

[Reaction sequence 9 (genes listed for only part of it)]
Step 1: D-Glyceraldehyde 3-phosphate + Pyruvate <=> 1-Deoxy-D-xylulose 5-phosphate. Pyruvate + D-Glyceraldehyde 3-phosphate <=> 1-Deoxy-D-xylulose 5-phosphate + CO2 (R05636, EC 2.2.1.7). Catalysed by 1-deoxy-D-xylulose-5-phosphate synthase: dxs (TREPR_1935).
Step 2: 1-Deoxy-D-xylulose 5-phosphate <=> 2-C-Methyl-D-erythritol 4-phosphate. 2-C-Methyl-D-erythritol 4-phosphate + NADP+ <=> 1-Deoxy-D-xylulose 5-phosphate + NADPH + H+ (R05688, EC 1.1.1.267). Catalysed by 1-deoxy-D-xylulose-5-phosphate reductoisomerase: dxr (TREPR_2675).
Step 3: 2-C-Methyl-D-erythritol 4-phosphate <=> 4-(Cytidine 5'-diphospho)-2-C-methyl-D-erythritol. Reaction R05633. No gene is listed for this step.
Step 4: 4-(Cytidine 5'-diphospho)-2-C-methyl-D-erythritol <=> 2-Phospho-4-(cytidine 5'-diphospho)-2-C-methyl-D-erythritol. 4-(Cytidine 5'-diphospho)-2-C-methyl-D-erythritol + ATP <=> 2-Phospho-4-(cytidine 5'-diphospho)-2-C-methyl-D-erythritol + ADP (R05634, EC 2.7.1.148). Catalysed by 4-diphosphocytidyl-2-C-methyl-D-erythritol kinase: ispE (TREPR_1209).
Step 5: 2-Phospho-4-(cytidine 5'-diphospho)-2-C-methyl-D-erythritol <=> 2-C-Methyl-D-erythritol 2,4-cyclodiphosphate. 2-Phospho-4-(cytidine 5'-diphospho)-2-C-methyl-D-erythritol <=> 2-C-Methyl-D-erythritol 2,4-cyclodiphosphate + CMP (R05637, EC 4.6.1.12). Catalysed by 2-C-methyl-D-erythritol 2,4-cyclodiphosphate synthase: ispF (TREPR_1025).
Step 6: 2-C-Methyl-D-erythritol 2,4-cyclodiphosphate <=> 1-Hydroxy-2-methyl-2-butenyl 4-diphosphate. 2-C-Methyl-D-erythritol 2,4-cyclodiphosphate + 2 Reduced ferredoxin <=> 1-Hydroxy-2-methyl-2-butenyl 4-diphosphate + H2O + 2 Oxidized ferredoxin (R08689, EC 1.17.7.1). Catalysed by (E)-4-hydroxy-3-methylbut-2-enyl-diphosphate synthase: ispG (TREPR_2651). Alternatively: 1-Hydroxy-2-methyl-2-butenyl 4-diphosphate + H2O + Oxidized flavodoxin <=> 2-C-Methyl-D-erythritol 2,4-cyclodiphosphate + Reduced flavodoxin (R10859, EC 1.17.7.3). Catalysed by (E)-4-hydroxy-3-methylbut-2-enyl-diphosphate synthase: ispG.
Step 7: 1-Hydroxy-2-methyl-2-butenyl 4-diphosphate <=> Isopentenyl diphosphate. 1-Hydroxy-2-methyl-2-butenyl 4-diphosphate + 2 Reduced ferredoxin + 2 H+ <=> Isopentenyl diphosphate + 2 Oxidized ferredoxin + H2O (R05884, EC 1.17.7.4). Catalysed by 4-hydroxy-3-methylbut-2-en-1-yl diphosphate reductase: ispH (TREPR_1548).
Step 8: Isopentenyl diphosphate <=> Dimethylallyl diphosphate. Reaction R01123. No gene is listed for this step.

[Reaction sequence 10 (genes listed for only part of it)]
Step 1: Chorismate <=> Anthranilate. Chorismate + Ammonia <=> Anthranilate + Pyruvate + H2O (R00985, EC 4.1.3.27). Catalysed by anthranilate synthase component I: TREPR_0382; anthranilate synthase component II: TREPR_0383. Alternatively: Chorismate + L-Glutamine <=> Anthranilate + Pyruvate + L-Glutamate (R00986, EC 4.1.3.27). Catalysed by anthranilate synthase component I: TREPR_0382; anthranilate synthase component II: TREPR_0383.
Step 2: Anthranilate <=> N-(5-Phospho-D-ribosyl)anthranilate. N-(5-Phospho-D-ribosyl)anthranilate + Diphosphate <=> Anthranilate + 5-Phospho-alpha-D-ribose 1-diphosphate (R01073, EC 2.4.2.18). Catalysed by anthranilate phosphoribosyltransferase: trpD (TREPR_0384).
Step 3: N-(5-Phospho-D-ribosyl)anthranilate <=> 1-(2-Carboxyphenylamino)-1-deoxy-D-ribulose 5-phosphate. Reaction R03509. No gene is listed for this step.
Step 4: 1-(2-Carboxyphenylamino)-1-deoxy-D-ribulose 5-phosphate <=> Indoleglycerol phosphate. 1-(2-Carboxyphenylamino)-1-deoxy-D-ribulose 5-phosphate <=> Indoleglycerol phosphate + CO2 + H2O (R03508, EC 4.1.1.48). Catalysed by indole-3-glycerol phosphate synthase: trpC (TREPR_0385).
Step 5: Indoleglycerol phosphate <=> L-Tryptophan. L-Serine + Indoleglycerol phosphate <=> L-Tryptophan + D-Glyceraldehyde 3-phosphate + H2O (R02722, EC 4.2.1.20). Catalysed by tryptophan synthase alpha chain: trpA (TREPR_0388); tryptophan synthase beta chain: trpB (TREPR_0387); tryptophan synthase beta chain: TREPR_0456.

[Reaction sequence 11 (genes listed for only part of it)]
Step 1: L-Glutamate <=> L-Glutamyl-tRNA(Glu). tRNA(Glu) + L-Glutamate + ATP <=> L-Glutamyl-tRNA(Glu) + Diphosphate + AMP (R05578, EC 6.1.1.17). Catalysed by glutamyl-tRNA synthetase: gltX (TREPR_2817).
Step 2: L-Glutamyl-tRNA(Glu) <=> (S)-4-Amino-5-oxopentanoate. Reaction R04109. No gene is listed for this step.
Step 3: (S)-4-Amino-5-oxopentanoate <=> 5-Aminolevulinate. Reaction R02272. No gene is listed for this step.
Step 4: 5-Aminolevulinate <=> Porphobilinogen. 2 5-Aminolevulinate <=> Porphobilinogen + 2 H2O (R00036, EC 4.2.1.24). Catalysed by porphobilinogen synthase: hemB (TREPR_0262).
Step 5: Porphobilinogen <=> Hydroxymethylbilane. 4 Porphobilinogen + H2O <=> Hydroxymethylbilane + 4 Ammonia (R00084, EC 2.5.1.61). Catalysed by hydroxymethylbilane synthase: hemC (TREPR_0260).
Step 6: Hydroxymethylbilane <=> Uroporphyrinogen III. Hydroxymethylbilane <=> Uroporphyrinogen III + H2O (R03165, EC 4.2.1.75). Catalysed by uroporphyrinogen III methyltransferase / synthase: TREPR_0261.
Step 7: Uroporphyrinogen III <=> Coproporphyrinogen III. Uroporphyrinogen III <=> Coproporphyrinogen III + 4 CO2 (R03197, EC 4.1.1.37). Catalysed by uroporphyrinogen decarboxylase: TREPR_0475, TREPR_0756, TREPR_1312, TREPR_2998, TREPR_3020.
Step 8: Coproporphyrinogen III <=> Protoporphyrinogen IX. Reaction R03220 or R06895. No gene is listed for this step.
Step 9: Protoporphyrinogen IX => Protoporphyrin. Reaction R03222 or R09489 or R12605. No gene is listed for this step.
Step 10: Protoporphyrin <=> Heme. Reaction R00310. No gene is listed for this step.

[Reaction sequence 12 (genes listed for only part of it)]
Step 1: L-Glutamyl-tRNA(Glu) <=> (S)-4-Amino-5-oxopentanoate. Reaction R04109. No gene is listed for this step.
Step 2: (S)-4-Amino-5-oxopentanoate <=> 5-Aminolevulinate. Reaction R02272. No gene is listed for this step.
Step 3: 5-Aminolevulinate <=> Porphobilinogen. Reaction R00036 (hemB), as in step 4 of reaction sequence 11.
Step 4: Porphobilinogen <=> Hydroxymethylbilane. Reaction R00084 (hemC), as in step 5 of reaction sequence 11.
Step 5: Hydroxymethylbilane <=> Uroporphyrinogen III. Reaction R03165 (TREPR_0261), as in step 6 of reaction sequence 11.
Step 6: Uroporphyrinogen III <=> Precorrin 2. 2 S-Adenosyl-L-methionine + Uroporphyrinogen III <=> 2 S-Adenosyl-L-homocysteine + Precorrin 2 (R03194, EC 2.1.1.107). Catalysed by uroporphyrinogen III methyltransferase / synthase: TREPR_0261.
Step 7: Precorrin 2 <=> Sirohydrochlorin. Precorrin 2 + NAD+ <=> Sirohydrochlorin + NADH + H+ (R03947, EC 1.3.1.76). Catalysed by precorrin-2 dehydrogenase: TREPR_0259.
Step 8: Sirohydrochlorin <=> Siroheme. Reaction R02864. No gene is listed for this step.

[Reaction sequence 13 (genes listed for only part of it)]
Step 1: Ammonia <=> L-Glutamine. ATP + L-Glutamate + Ammonia <=> ADP + Orthophosphate + L-Glutamine (R00253, EC 6.3.1.2). Catalysed by glutamine synthetase: TREPR_3525.
Step 2: L-Glutamine <=> Carbamoyl phosphate. 2 ATP + L-Glutamine + HCO3- + H2O <=> 2 ADP + Orthophosphate + L-Glutamate + Carbamoyl phosphate (R00575, EC 6.3.5.5). Catalysed by carbamoyl-phosphate synthase large subunit: carB (TREPR_1775).
Step 3: Carbamoyl phosphate <=> L-Citrulline. Carbamoyl phosphate + L-Ornithine <=> Orthophosphate + L-Citrulline (R01398, EC 2.1.3.3). Catalysed by ornithine carbamoyltransferase: argF (TREPR_1366).
Step 4: L-Citrulline <=> N-(L-Arginino)succinate. ATP + L-Citrulline + L-Aspartate <=> AMP + Diphosphate + N-(L-Arginino)succinate (R01954, EC 6.3.4.5). Catalysed by argininosuccinate synthase: argG (TREPR_3350).
Step 5: N-(L-Arginino)succinate <=> L-Arginine. N-(L-Arginino)succinate <=> Fumarate + L-Arginine (R01086, EC 4.3.2.1). Catalysed by argininosuccinate lyase: argH (TREPR_3357).
Step 6: L-Arginine <=> CO2 + Ammonia. Reaction R13308. No gene is listed for this step.

[Reaction sequence 14 (genes listed for only part of it)]
Step 1: D-Glucose 1-phosphate <=> ADP-glucose. ATP + D-Glucose 1-phosphate <=> Diphosphate + ADP-glucose (R00948, EC 2.7.7.27). Catalysed by glucose-1-phosphate adenylyltransferase: glgC (TREPR_1833).
Step 2: ADP-glucose <=> Amylose. ADP-glucose + Amylose <=> ADP + Amylose (R02421, EC 2.4.1.21). Catalysed by starch synthase: TREPR_2124.
Step 3: Amylose <=> Starch (R02110, EC 2.4.1.18). Catalysed by 1,4-alpha-glucan branching enzyme: TREPR_1577.
Step 4: Starch <=> Maltodextrin. Starch + n H2O <=> (n+1) Maltodextrin (R11261, EC 3.2.1.68). Catalysed by isoamylase: glgX (TREPR_0838).
Step 5: Maltodextrin <=> 1-alpha-D-[(1->4)-alpha-D-Glucosyl](n-1)-alpha-D-glucopyranoside. Reaction R01824. No gene is listed for this step.
Step 6: 1-alpha-D-[(1->4)-alpha-D-Glucosyl](n-1)-alpha-D-glucopyranoside <=> alpha,alpha-Trehalose. Reaction R11256. No gene is listed for this step.

[Further reactions]
  Isochorismate <=> 2-Succinyl-5-enolpyruvyl-6-hydroxy-3-cyclohexene-1-carboxylate. Isochorismate + 2-Oxoglutarate <=> 2-Succinyl-5-enolpyruvyl-6-hydroxy-3-cyclohexene-1-carboxylate + CO2 (R08165, EC 2.2.1.9). Catalysed by 2-succinyl-5-enolpyruvyl-6-hydroxy-3-cyclohexene-1-carboxylate synthase: TREPR_2540.
  2-Phosphoglycolate <=> Glycolate. 2-Phosphoglycolate + H2O <=> Glycolate + Orthophosphate (R01334, EC 3.1.3.18). Catalysed by phosphoglycolate phosphatase: TREPR_0336, TREPR_0801, TREPR_1028, TREPR_3652.
  Glycine <=> Ammonia. Glycine + Tetrahydrofolate + NAD+ <=> 5,10-Methylenetetrahydrofolate + Ammonia + CO2 + NADH + H+ (R01221, EC 1.4.1.27). Catalysed by glycine cleavage system P protein (glycine dehydrogenase) subunit 1: TREPR_3838; glycine cleavage system P protein (glycine dehydrogenase) subunit 2: TREPR_3837; dihydrolipoyl dehydrogenase: TREPR_3835; glycine cleavage system T protein (aminomethyltransferase): gcvT (TREPR_3840); glycine cleavage system H protein: gcvH (TREPR_3839).
  Riboflavin <=> FMN. ATP + Riboflavin <=> ADP + FMN (R00549, EC 2.7.1.26). Catalysed by riboflavin kinase / FMN adenylyltransferase: TREPR_1759.
  FMN <=> FAD. ATP + FMN <=> Diphosphate + FAD (R00161, EC 2.7.7.2). Catalysed by riboflavin kinase / FMN adenylyltransferase: TREPR_1759.
  D-Fructose 6-phosphate <=> D-Mannose 6-phosphate. D-Mannose 6-phosphate <=> D-Fructose 6-phosphate (R00772, EC 5.3.1.8). Catalysed by mannose-6-phosphate isomerase: manA (TREPR_1650).
  D-Mannose 1-phosphate <=> GDP-mannose. GTP + D-Mannose 1-phosphate <=> Diphosphate + GDP-mannose (R00885, EC 2.7.7.13). Catalysed by mannose-1-phosphate guanylyltransferase: TREPR_1177.
  Anthraniloyl-CoA <=> 2-Methylquinolin-4-ol. Anthraniloyl-CoA + 2 Malonyl-CoA <=> 2-Methylquinolin-4-ol + 3 CO2 + 3 CoA (R12049, EC 2.3.1.-). Catalysed by acyl carrier protein: acpP (TREPR_2690).
  Indoleglycerol phosphate <=> Indole. Indoleglycerol phosphate <=> Indole + D-Glyceraldehyde 3-phosphate (R02340, EC 4.2.1.20). Catalysed by tryptophan synthase alpha chain: trpA; tryptophan synthase beta chain: trpB; tryptophan synthase beta chain: TREPR_0456.
  L-Methionine <=> S-Adenosyl-L-methionine. Orthophosphate + Diphosphate + S-Adenosyl-L-methionine <=> ATP + L-Methionine + H2O (R00177, EC 2.5.1.6). Catalysed by S-adenosylmethionine synthetase: metK (TREPR_1033).
  Phosphoenolpyruvate <=> 3-Phosphonopyruvate (R00661, EC 5.4.2.9). Catalysed by phosphoenolpyruvate phosphomutase / 2-hydroxyethylphosphonate cytidylyltransferase: TREPR_2364.
  3-Phosphonopyruvate <=> Phosphonoacetaldehyde. 3-Phosphonopyruvate <=> Phosphonoacetaldehyde + CO2 (R04053, EC 4.1.1.82). Catalysed by phosphonopyruvate decarboxylase: aepY (TREPR_2365).
  2-Hydroxyethylphosphonate <=> Cytidine 5'-{[hydroxy(2-hydroxyethyl)phosphonoyl]phosphate}. 2-Hydroxyethylphosphonate + CTP <=> Cytidine 5'-{[hydroxy(2-hydroxyethyl)phosphonoyl]phosphate} + Diphosphate (R12498, EC 2.7.7.104). Catalysed by phosphoenolpyruvate phosphomutase / 2-hydroxyethylphosphonate cytidylyltransferase: TREPR_2364.
  Acetyl-CoA + Oxaloacetate <=> Citrate. Citrate + CoA <=> Acetyl-CoA + H2O + Oxaloacetate (R00351, EC 2.3.3.1). Catalysed by citrate synthase: TREPR_2450.
  Citrate <=> cis-Aconitate. Citrate <=> cis-Aconitate + H2O (R01325, EC 4.2.1.3). Catalysed by aconitate hydratase: TREPR_1773, TREPR_3317.
  cis-Aconitate <=> Isocitrate. Isocitrate <=> cis-Aconitate + H2O (R01900, EC 4.2.1.3). Catalysed by aconitate hydratase: TREPR_1773, TREPR_3317.
  Chorismate <=> Prephenate (R01715, EC 5.4.99.5). Catalysed by chorismate mutase: aroH (TREPR_2418).
  Phenylpyruvate <=> L-Phenylalanine. L-Phenylalanine + 2-Oxoglutarate <=> Phenylpyruvate + L-Glutamate (R00694, EC 2.6.1.1, 2.6.1.9). Catalysed by histidinol-phosphate aminotransferase: hisC; aspartate aminotransferase: TREPR_2697.
  12,18-Didecarboxysiroheme <=> Fe-coproporphyrin III (R12001). Catalysed by Fe-coproporphyrin III synthase: TREPR_0636.
  L-Ornithine <=> D-Ornithine (R00672, EC 5.1.1.12). Catalysed by ornithine racemase: TREPR_1365.
  trans,trans-Farnesyl diphosphate <=> di-trans,poly-cis-Undecaprenyl diphosphate. trans,trans-Farnesyl diphosphate + 8 Isopentenyl diphosphate <=> di-trans,poly-cis-Undecaprenyl diphosphate + 8 Diphosphate (R06447, EC 2.5.1.31). Catalysed by undecaprenyl diphosphate synthase: uppS (TREPR_2673).

Name of this pathway: Biosynthesis of secondary metabolites - Treponema primitia
KEGG pathway tpi01110
Class: Pathway map
